# Lysine degradation - Haemophilus influenzae 477
KEGG pathway hiw00310
Organism: Haemophilus influenzae 477 (Prokaryotes > Bacteria > other Gammaproteobacteria > Haemophilus)
The steps and any description are KEGG's general ones. This genome's genes are matched to them by orthology.
Class: Metabolism > Amino acid metabolism

## Reactions
- Acetoacetyl-CoA => Acetyl-CoA. 2 Acetyl-CoA <=> CoA + Acetoacetyl-CoA (R00238, EC 2.3.1.9). Catalysed by acetyl-CoA C-acetyltransferase: thlA (NTHI477_00935).
- [Dihydrolipoyllysine-residue succinyltransferase] S-glutaryldihydrolipoyllysine => Glutaryl-CoA. Glutaryl-CoA + Enzyme N6-(dihydrolipoyl)lysine <=> CoA + [Dihydrolipoyllysine-residue succinyltransferase] S-glutaryldihydrolipoyllysine (R02571, EC 2.3.1.61). Catalysed by 2-oxoglutarate dehydrogenase E2 component (dihydrolipoamide succinyltransferase): sucB (NTHI477_00446).
- Enzyme N6-(dihydrolipoyl)lysine => Enzyme N6-(lipoyl)lysine. Enzyme N6-(dihydrolipoyl)lysine + NAD+ <=> Enzyme N6-(lipoyl)lysine + NADH + H+ (R07618, EC 1.8.1.4). Catalysed by dihydrolipoyl dehydrogenase: lpdA (NTHI477_00421).
- Acetoacetate + Butanoyl-CoA => Acetoacetyl-CoA. Butanoyl-CoA + Acetoacetate <=> Butanoic acid + Acetoacetyl-CoA (R01365, EC 2.8.3.9). Catalysed by acetate CoA/acetoacetate CoA-transferase alpha subunit: atoD (NTHI477_00932); acetate CoA/acetoacetate CoA-transferase beta subunit: atoA (NTHI477_00933).
